One subsystem of Path2Models BMID000000141764, a genome-scale metabolic model of Pelobacter carbinolicus (strain DSM 2380 / Gra Bd 1): 7 reactions and 11 genes.
The model assigns no subsystems; reactions are grouped by the KEGG pathway of their KEGG reaction, so a group may be only a fragment of its pathway. Arrows are two-way because the pipeline did not curate directions.

1. ATP:D-glucose 6-phosphotransferase, EC 2.7.1.1, 2.7.1.2
   H(+) + beta-D-glucose 6-phosphate(2-) + ADP <=> ATP + D-glucopyranose  (intracellular)
   Genes: Pcar_1507

2. 1D-myo-Inositol 3-phosphate phosphohydrolase, EC 3.1.3.25
   H2O + 1D-myo-inositol 3-phosphate(2-) <=> myo-inositol + phosphate  (intracellular)
   Genes: Pcar_2439

3. dTDP-6-deoxy-L-talose:NADP+ 4-oxidoreductase, EC 1.1.1.133, 1.1.1.134
   H(+) + dTDP-4-dehydro-6-deoxy-L-mannose(2-) + NADPH <=> NADP(+) + dTDP-6-deoxy-beta-L-mannose  (intracellular)
   Genes: Pcar_2594

4. dTDP-4-dehydro-6-deoxy-D-glucose 3,5-epimerase, EC 5.1.3.13
   dTDP-4-dehydro-6-deoxy-L-mannose(2-) <=> dTDP-4-dehydro-6-deoxy-alpha-D-glucose  (intracellular)
   Genes: Pcar_1129 or Pcar_2596

5. dTDPglucose 4,6-hydro-lyase, EC 4.2.1.46
   H2O + dTDP-4-dehydro-6-deoxy-alpha-D-glucose <=> dTDP-alpha-D-glucose  (intracellular)
   Genes: Pcar_2251 or Pcar_2593

6. dTTP:alpha-D-glucose-1-phosphate thymidylyltransferase, EC 2.7.7.24, 2.7.7.33
   H(+) + diphosphate(3-) + dTDP-alpha-D-glucose <=> H(+) + dTTP(3-) + alpha-D-glucose 1-phosphate(2-)  (intracellular)
   Genes: Pcar_0276 or Pcar_2595

7. alpha-D-Glucose 1-phosphate 1,6-phosphomutase, EC 5.4.2.2, 5.4.2.5
   beta-D-glucose 6-phosphate(2-) <=> alpha-D-glucose 1-phosphate(2-)  (intracellular)
   Genes: Pcar_1779 or Pcar_1989

Genes: Pcar_1507, Pcar_2439, Pcar_2594, Pcar_1129, Pcar_2596, Pcar_2251, Pcar_2593, Pcar_0276, Pcar_2595, Pcar_1779, Pcar_1989

Subsystem: Streptomycin biosynthesis